Pathway: Novobiocin biosynthesis - Yersinia pestis Pestoides F (biovar Antiqua)
KEGG pathway ypp00401
Organism: Yersinia pestis Pestoides F (biovar Antiqua) (Prokaryotes > Bacteria > Enterobacteria > Yersinia)
Genes are placed on KEGG's reference pathway by orthology. The organism may not use every step.
Class: Metabolism > Biosynthesis of other secondary metabolites

## Reactions
* L-Tyrosine <=> 3-(4-Hydroxyphenyl)pyruvate. L-Tyrosine + 2-Oxoglutarate <=> 3-(4-Hydroxyphenyl)pyruvate + L-Glutamate (R00734, EC 2.6.1.1, 2.6.1.57, 2.6.1.9). Catalysed by aspartate aminotransferase: YPDSF_2285; histidinol-phosphate aminotransferase: YPDSF_1429; aromatic-amino-acid transaminase: YPDSF_3650.
* Prephenate => 3-(4-Hydroxyphenyl)pyruvate. Prephenate + NAD+ <=> 3-(4-Hydroxyphenyl)pyruvate + CO2 + NADH + H+ (R01728, EC 1.3.1.12). Catalysed by chorismate mutase / prephenate dehydrogenase: YPDSF_2918.
